Lactobacillus_reuteri_CF48_3A_ (opencobra/cobratoolbox): Ubiquinone and other terpenoid-quinone biosynthesis
Organism: Limosilactobacillus reuteri CF48-3A
6 reactions and 4 genes.

reaction | equation | compartment | EC | gene rule | PMID
AMMQT8r: S-adenosylmethione:2-demthylmenaquinone methyltransferase (menaquinone 8) | 2-Demethylmenaquinone 8 + S-Adenosyl-L-methionine ⇌ H+ + S-Adenosyl-L-homocysteine + Menaquinone 8 | cytosol | - | 525341.3.peg.1223 | -
PHYQS: 2-heptaprenyl-1,4-naphthoquinone methyltransferase (EC 2.1.1.163) | S-Adenosyl-L-methionine + Demethylphylloquinone ⇌ H+ + S-Adenosyl-L-homocysteine + phylloquinone | cytosol | - | 525341.3.peg.1223 or 525341.3.peg.1223 | -
NOPHMO: R04987 | H+ + NADPH + O2 + 2-Octaprenylphenol → H2O + NADP+ + 2-Octaprenyl-6-hydroxyphenol | cytosol | - | 525341.3.peg.1288 | -
NPHS: naphthoate synthase | O-Succinylbenzoyl-CoA → CoA + 1,4-Dihydroxy-2-naphthoate | cytosol | 4.1.3.36 | 525341.3.peg.1600 | -
DHNAOPT: 1,4-dihydroxy-2-naphthoate octaprenyltransferase (EC 2.5.1.74) | 1,4-Dihydroxy-2-naphthoate + Phytyl diphosphate ⇌ H+ + CO2 + Diphosphate + Demethylphylloquinone | cytosol | - | 525341.3.peg.1221 | -
DHNAOT4: 1,4-dihydroxy-2-naphthoate octaprenyltransferase | H+ + 1,4-Dihydroxy-2-naphthoate + all-trans-Octaprenyl diphosphate → CO2 + Diphosphate + 2-Demethylmenaquinol 8 | cytosol | 2.5.1.74 | 525341.3.peg.1221 | -